2420308.3 (emmamglass/PATHGENN): Drug metabolism - other enzymes
Organism: Streptococcus sp. FDAARGOS_520
10 reactions and 12 genes.
The model file names no subsystems; reactions are grouped by the subsystem or pathway that their identifiers have in BiGG, VMH, KEGG or MetaCyc, so a group may be only a fragment of its pathway.
Gene identifiers with a prefix, such as sagm:BSA_11480, appear to be sequence matches in KEGG and can belong to other species.

1. ATP:5-fluorodeoxyuridine 5'-phosphotransferase (rxn11761_c), EC 2.7.1.21
   Floxuridine + ATP ⇌ 5-Fluorodeoxyuridine monophosphate + ADP + H+  (cytosol)
   Genes: sagm:BSA_11480

2. 6-Methylthiopurine 5'-Monophosphate Ribonucleotide:Diphosphate Phospho-D-Ribosyltransferase (rxn11766_c), EC 2.4.2.8
   6-Methylmercaptopurine + PRPP ⇌ 6-Methylthioinosine-5'-monophosphate + PPi + H+  (cytosol)
   Genes: sag:SAG0015

3. 6-Thioinosine 5'-Monophosphate:Diphosphate Phospho-D-Ribosyltransferase (rxn11765_c), EC 2.4.2.8
   Mercaptopurine + PRPP ⇌ 6-Thioinosine 5'-monophosphate + PPi + H+  (cytosol)
   Genes: sag:SAG0015

4. 6-thioinosine 5'-monophosphate:NAD+ oxidoreductase (rxn11768_c), EC 1.1.1.205
   H2O + NAD + 6-Thioinosine 5'-monophosphate ⇌ 6-Thioxanthine 5'-monophosphate + NADH + H+  (cytosol)
   Genes: sag:SAG2159 or acf:AciM339_0729 or mvu:Metvu_1243

5. 6-Thioxanthine 5'-Monophosphate:L-Glutamine Amido-Ligase (Amp-Forming) (rxn11772_c), EC 6.3.5.2
   H2O + ATP + L-Glutamine + 6-Thioxanthine 5'-monophosphate ⇌ 6-Thioguanosine monophosphate + PPi + AMP + L-Glutamate + 3 H+  (cytosol)
   Genes: sag:SAG0967

6. 6-Thioguanosine Monophosphate:Diphosphate Phospho-D-Ribosyltransferase (rxn11773_c), EC 2.4.2.8
   Thioguanine + PRPP ⇌ 6-Thioguanosine monophosphate + PPi + H+  (cytosol)
   Genes: sag:SAG0015

7. 5'-deoxy-5-fluorocytidine aminohydrolase (rxn11749_c), EC 3.5.4.5
   5'-Deoxy-5-fluorocytidine + H2O + H+ ⇌ Doxifluridine + NH3  (cytosol)
   Genes: sagp:V193_04415 or sag:SAG0953

8. 5-fluorouridine:phosphate alpha-D-ribosyltransferase (rxn11757_c), EC 2.4.2.3
   5-FU + Ribose 1-phosphate → 5-Fluorouridine + Phosphate  (cytosol)
   Genes: spy:SPy_1869 or glo:Glov_2578

9. ATP:5-fluorouridine 5'-phosphotransferase (rxn11760_c), EC 2.7.1.48
   ATP + 5-Fluorouridine ⇌ 5-Fluorouridine monophosphate + ADP + H+  (cytosol)
   Genes: sag:SAG0826

10. SN38 glucuronide glucuronosohydrolase (rxn15727_c), EC 3.2.1.31
   SN-38G + H2O ⇌ SN-38 + beta-D-Glucuronic acid  (cytosol)
   Genes: sag:SAG0698

Genes: sagm:BSA_11480, sag:SAG0015, sag:SAG2159, acf:AciM339_0729, mvu:Metvu_1243, sagp:V193_04415, sag:SAG0953, spy:SPy_1869, glo:Glov_2578, sag:SAG0826, sag:SAG0698, sag:SAG0967